Shewanella oneidensis MR-1 (ModelSEED/ProjectNotebooks): Purine metabolism
Organism: Shewanella oneidensis
69 reactions and 42 genes.
The model file names no subsystems; reactions are grouped by the subsystem or pathway that their identifiers have in BiGG, VMH, KEGG or MetaCyc, so a group may be only a fragment of its pathway.

- L-Glutamine + PRPP + H2O -> PPi + L-Glutamate + 5-Phosphoribosylamine in the cytosol. 5-Phosphoribosylamine:pyrophosphate phosphoribosyltransferase (EC 2.4.2.14), encoded by peg_2784.
- 5-Phosphoribosylamine + Glycine + ATP -> GAR + ADP + Phosphate + H+ in the cytosol. 5-Phospho-D-ribosylamine:glycine ligase (ADP-forming) (EC 6.3.4.13), encoded by peg_415.
- GAR + 10-Formyltetrahydrofolate <-> N-Formyl-GAR + Tetrahydrofolate + H+ in the cytosol. 10-Formyltetrahydrofolate:5'-phosphoribosylglycinamide (EC 2.1.2.2), encoded by peg_2512.
- 10-Formyltetrahydrofolate + AICAR <-> FAICAR + Tetrahydrofolate in the cytosol. 10-Formyltetrahydrofolate:5'-phosphoribosyl-5-amino-4- (EC 2.1.2.3), encoded by peg_416.
- H2O + IMP <-> FAICAR in the cytosol. IMP 1,2-hydrolase (decyclizing) (EC 2.1.2.3, 3.5.4.10), encoded by peg_416.
- L-Glutamine + N-Formyl-GAR + H2O + ATP -> ADP + L-Glutamate + Phosphate + H+ + 5'-Phosphoribosylformylglycinamidine in the cytosol. 5'-Phosphoribosylformylglycinamide:L-glutamine amido-ligase (EC 6.3.5.3), encoded by peg_3001.
- 5'-Phosphoribosylformylglycinamidine + ATP <-> AIR + ADP + Phosphate + H+ in the cytosol. 2-(Formamido)-N1-(5-phosphoribosyl)acetamidine cyclo-ligase (EC 6.3.3.1), encoded by peg_2511.
- GTP + H2O -> GMP + PPi in the cytosol. Guanosine 5'-triphosphate pyrophosphohydrolase (EC 3.6.1.19, 3.6.1.8), encoded by peg_3140.
- GMP + H2O -> Phosphate + H+ + Guanosine in the cytosol. Guanosine 5'-monophosphate phosphohydrolase (EC 3.1.3.5), encoded by peg_3026 or peg_1823.
- Guanosine + ATP <-> GMP + ADP in the cytosol. ATP:inosine 5'-phosphotransferase (EC 2.7.1.73), encoded by peg_1841.
- GMP + ATP <-> ADP + GDP in the cytosol. ATP:(d)GMP phosphotransferase (EC 2.7.4.8), encoded by peg_339.
- H2O + Guanosine <-> D-Ribose + Guanine in the cytosol. Guanosine ribohydrolase (EC 3.2.2.1, 3.2.2.8), encoded by peg_756.
- H2O + Adenosine <-> Adenine + D-Ribose in the cytosol. Adenosine ribohydrolase (EC 3.2.2.1, 3.2.2.7, 3.2.2.8), encoded by peg_756.
- H2O + Inosine <-> D-Ribose + HYXN in the cytosol. Inosine ribohydrolase (EC 3.2.2.1, 3.2.2.2, 3.2.2.8), encoded by peg_756.
- H2O + Xanthosine <-> D-Ribose + XAN in the cytosol. Xanthosine ribohydrolase (EC 3.2.2.1, 3.2.2.8), encoded by peg_756.
- Phosphate + H+ + Xanthosine <-> Ribose 1-phosphate + XAN in the cytosol. Xanthosine:orthophosphate ribosyltransferase (EC 2.4.2.-, 2.4.2.1), encoded by peg_1132 or peg_92 or peg_2470.
- PRPP + XAN -> XMP + PPi in the cytosol. XMP:pyrophosphate phosphoribosyltransferase (EC 2.4.2.22, 2.4.2.8), encoded by peg_3454 or peg_752.
- XMP + L-Glutamine + H2O + ATP -> GMP + PPi + AMP + L-Glutamate + H+ in the cytosol. Xanthosine-5'-phosphate:L-glutamine amido-ligase (AMP-forming) (EC 6.3.5.2), encoded by peg_3004.
- NAD + H2O + IMP <-> XMP + H+ + NADH in the cytosol. IMP:NAD+ oxidoreductase (EC 1.1.1.205), encoded by peg_3005.
- XMP + H2O -> Phosphate + H+ + Xanthosine in the cytosol. Xanthosine 5'-phosphate phosphohydrolase (EC 3.1.3.5), encoded by peg_3026 or peg_1823.
- Phosphate + H+ + Guanosine <-> Ribose 1-phosphate + Guanine in the cytosol. guanosine:orthophosphate ribosyltransferase (EC 2.4.2.1, 2.4.2.15), encoded by peg_1132 or peg_92 or peg_2470.
- PRPP + Guanine -> GMP + PPi in the cytosol. GMP:pyrophosphate phosphoribosyltransferase (EC 2.4.2.22, 2.4.2.7, 2.4.2.8), encoded by peg_3454 or peg_752.
- Deoxyguanosine + Phosphate + H+ <-> deoxyribose-1-phosphate + Guanine in the cytosol. Deoxyguanosine:orthophosphate ribosyltransferase (EC 2.4.2.1, 2.4.2.4), encoded by peg_1132 or peg_92 or peg_2470.
- Deoxyadenosine + Phosphate + H+ <-> deoxyribose-1-phosphate + Adenine in the cytosol. Deoxyadenosine:orthophosphate ribosyltransferase (EC 2.4.2.1), encoded by peg_1132 or peg_92 or peg_2470.
- PRPP + Adenine -> PPi + AMP in the cytosol. AMP:pyrophosphate phosphoribosyltransferase (EC 2.4.2.7, 2.4.2.8), encoded by peg_1833.
- Phosphate + H+ + Adenosine <-> Adenine + Ribose 1-phosphate in the cytosol. Adenosine:orthophosphate ribosyltransferase (EC 2.4.2.1), encoded by peg_1132 or peg_92 or peg_2470.
- Phosphate + H+ + Inosine <-> Ribose 1-phosphate + HYXN in the cytosol. inosine:orthophosphate ribosyltransferase (EC 2.4.2.1, 2.4.2.15), encoded by peg_1132 or peg_92 or peg_2470.
- PRPP + HYXN -> PPi + IMP in the cytosol. IMP:pyrophosphate phosphoribosyltransferase (EC 2.4.2.8), encoded by peg_3454 or peg_752.
- H2O + IMP -> Phosphate + H+ + Inosine in the cytosol. Inosine 5'-monophosphate phosphohydrolase (EC 3.1.3.5, 3.1.3.99), encoded by peg_3026 or peg_1823.
- Inosine + ATP <-> ADP + IMP in the cytosol. ATP:inosine 5'-phosphotransferase (EC 2.7.1.73), encoded by peg_1841.
- GTP + L-Aspartate + IMP -> GDP + Phosphate + 2 H+ + Adenylosuccinate in the cytosol. IMP:L-aspartate ligase (GDP-forming) (EC 6.3.4.4), encoded by peg_1164 or peg_3577.
- Adenylosuccinate <-> AMP + Fumarate in the cytosol. N6-(1,2-Dicarboxyethyl)AMP AMP-lyase (EC 4.3.2.2), encoded by peg_2389.
- SAICAR <-> Fumarate + AICAR in the cytosol. 1-(5'-Phosphoribosyl)-5-amino-4-(N-succinocarboxamide)-imidazole (EC 4.3.2.2), encoded by peg_2389.
- Phosphate + H+ + Deoxyinosine <-> deoxyribose-1-phosphate + HYXN in the cytosol. Deoxyinosine:orthophosphate ribosyltransferase (EC 2.4.2.1, 2.4.2.4), encoded by peg_1132 or peg_92 or peg_2470.
- GTP + ATP <-> Guanosine 5'-triphosphate,3'-diphosphate + AMP in the cytosol. ATP:GTP 3'-pyrophosphotransferase (EC 2.7.6.5), encoded by peg_3150 or peg_337.
- Guanosine 5'-triphosphate,3'-diphosphate + H2O -> Phosphate + Guanosine 3',5'-bis(diphosphate) + H+ in the cytosol. Guanosine 3'-diphosphate 5'-triphosphate 5'-phosphohydrolase (EC 3.6.1.11, 3.6.1.40), encoded by peg_384.
- Guanosine 3',5'-bis(diphosphate) + H2O -> PPi + GDP in the cytosol. Guanosine-3',5'-bis(diphosphate) 3'-pyrophosphohydrolase (EC 3.1.7.2), encoded by peg_337.
- dITP + H2O -> dIMP + PPi in the cytosol. 2'-Deoxyinosine-5'-triphosphate pyrophosphohydrolase (EC 3.6.1.-, 3.6.1.19), encoded by peg_3140.
- IDP + ATP <-> ADP + ITP in the cytosol. ATP:nucleoside-diphosphate phosphatransferase (EC 2.7.4.6), encoded by peg_2064.
- H2O + ITP -> PPi + IMP in the cytosol. Inosine 5'-triphosphate pyrophosphohydrolase (EC 3.6.1.-, 3.6.1.19, 3.6.1.8), encoded by peg_3140.
- 5'-Phosphoribosyl-4-carboxy-5-aminoimidazole + H+ -> AIR + CO2 in the cytosol. 1-(5-Phospho-D-ribosyl)-5-amino-4-imidazolecarboxylate carboxy-lyase (EC 4.1.1.21), encoded by peg_3242 and peg_3243.
- ADPribose + H2O -> AMP + ribose-5-phosphate in the cytosol. ADPribose ribophosphohydrolase (EC 3.6.1.-, 3.6.1.13, 3.6.1.21), encoded by peg_3545.
- H2O + 2',3'-Cyclic AMP -> 3'-AMP in the cytosol. 2',3'-Cyclic AMP 3'-nucleotidohydrolase (EC 3.1.4.16), encoded by peg_3253.
- AMP + H2O -> Phosphate + H+ + Adenosine in the cytosol. Adenosine 5'-monophosphate phosphohydrolase (EC 3.1.3.5), encoded by peg_3026 or peg_1823.
- H+ + H2O + Adenosine -> Inosine + NH3 in the cytosol. Adenosine aminohydrolase (EC 3.5.4.4), encoded by peg_4299.
- Sulfate + H+ + ATP <-> PPi + APS in the cytosol. ATP:sulfate adenylyltransferase (EC 2.7.7.4), encoded by peg_3388 and peg_3387.
- ATP + APS <-> ADP + 3-phosphoadenylylsulfate in the cytosol. ATP:adenylylsulfate 3'-phosphotransferase (EC 2.7.1.25), encoded by peg_3385.
- 2',3'-Cyclic GMP + H2O -> Gp in the cytosol. 2',3'-Cyclic GMP 3'-nucleotidohydrolase (EC 3.1.4.16), encoded by peg_3253.
- trdrd + ATP -> trdox + dATP + H2O in the cytosol. Ribonucleotide reductase: ATP (EC 1.17.4.2), encoded by peg_2572.
- dADP + ATP <-> ADP + dATP in the cytosol. ATP:nucleoside-diphosphate phosphatransferase (EC 2.7.4.6), encoded by peg_2064.
- trdrd + GDP -> trdox + H2O + dGDP in the cytosol. Ribonucleotide reductase: GDP (EC 1.17.4.1), encoded by peg_2187 and peg_2186.
- dGMP + ATP <-> ADP + dGDP in the cytosol. ATP:(d)GMP phosphotransferase (EC 2.7.4.12, 2.7.4.8), encoded by peg_339.
- dGDP + ATP <-> ADP + dGTP in the cytosol. ATP:nucleoside-diphosphate phosphatransferase (EC 2.7.4.6), encoded by peg_2064.
- H2O + dGTP -> PPi + dGMP in the cytosol. 2'-Deoxyguanosine 5'-triphosphate pyrophosphohydrolase (EC 3.6.1.-, 3.6.1.19), encoded by peg_3140.
- H2O + dGMP -> Deoxyguanosine + Phosphate + H+ in the cytosol. 2'-Deoxyguanosine 5'-monophosphate phosphohydrolase (EC 3.1.3.5), encoded by peg_3026 or peg_1823.
- H2O + dGTP <-> Deoxyguanosine + Triphosphate + H+ in the cytosol. dGTP triphosphohydrolase (EC 3.1.5.1), encoded by peg_2252.
- trdrd + GTP -> trdox + H2O + dGTP in the cytosol. Ribonucleotide reductase: GTP (EC 1.17.4.2), encoded by peg_2572.
- trdrd + ADP -> dADP + trdox + H2O in the cytosol. Ribonucleotide reductase: ADP (EC 1.17.4.1), encoded by peg_2187 and peg_2186.
- dAMP + ATP <-> dADP + ADP in the cytosol. ATP:AMP phosphotransferase (EC 2.7.4.11, 2.7.4.3), encoded by peg_1839.
- H2O + XTP -> XMP + PPi in the cytosol. XTP pyrophosphohydrolase (EC 3.6.1.-, 3.6.1.19, 3.6.1.66), encoded by peg_3140.
- dAMP + H2O -> Deoxyadenosine + Phosphate + H+ in the cytosol. 2'-Deoxyadenosine 5'-monophosphate phosphohydrolase (EC 3.1.3.5), encoded by peg_3026 or peg_1823.
- Deoxyadenosine + H+ + H2O -> Deoxyinosine + NH3 in the cytosol. Deoxyadenosine aminohydrolase (EC 3.5.4.4), encoded by peg_4299.
- GDP + ATP <-> GTP + ADP in the cytosol. ATP:nucleoside-diphosphate phosphatransferase (EC 2.7.4.6), encoded by peg_2064.
- 5'-Phosphoribosyl-4-carboxy-5-aminoimidazole + L-Aspartate + ATP -> ADP + Phosphate + 2 H+ + SAICAR in the cytosol. 1-(5-Phosphoribosyl)-5-amino-4-carboxyimidazole:L-aspartate ligase (EC 6.3.2.6), encoded by peg_3688.
- H2O + ATP -> ADP + Phosphate + H+ in the cytosol. ATP phosphohydrolase (protein-secreting) (EC 3.6.1.15, 3.6.1.3, 3.6.1.5), spontaneous (no gene).
- H2O + AppppA -> 2 ADP in the cytosol. P1,P4-Bis(5'-nucleosyl)-tetraphosphate nucleotidebisphosphohydrolase (EC 3.6.1.41), encoded by peg_3314.
- AMP + ATP <-> 2 ADP in the cytosol. ATP:AMP phosphotransferase (EC 2.7.4.3), encoded by peg_1839.
- H+ + 5-Hydroxy-2-oxo-4-ureido-2,5-dihydro-1H-imidazole-5-carboxylate -> CO2 + (R)-Allantoin in the cytosol. rxn04457, spontaneous (no gene).
- H+ + 5-Hydroxy-2-oxo-4-ureido-2,5-dihydro-1H-imidazole-5-carboxylate -> CO2 + (S)(+)-Allantoin_C4H6N4O3 in the cytosol. rxn04456 (EC 4.1.1.-), spontaneous (no gene).

Genes: peg_3026, peg_1823, peg_3454, peg_752, peg_1841, peg_3004, peg_756, peg_2784, peg_1132, peg_92, peg_2470, peg_3140, peg_3150, peg_337, peg_2064, peg_2511, peg_3242, peg_3243, peg_3545, peg_4299, peg_3253, peg_3388, peg_3387, peg_1833, peg_3385, peg_2512, peg_416, peg_3005, peg_1164, peg_3577, peg_2572, peg_2187, peg_2186, peg_3001, peg_2389, peg_339, peg_1839, peg_2252, peg_384, peg_415, peg_3688, peg_3314